A KEGG organism pathway
Organism: Methanococcoides methylutens (Prokaryotes > Archaea > Methanobacteriota > Methanococcoides)
Projected from a reference pathway through KEGG orthologs, so not all of it need apply to this organism.

Reaction sequence 1
1. 2-Oxoglutarate + Acetyl-CoA => (R)-2-Hydroxybutane-1,2,4-tricarboxylate. Acetyl-CoA + H2O + 2-Oxoglutarate <=> (R)-2-Hydroxybutane-1,2,4-tricarboxylate + CoA (R00271, EC 2.3.3.14). Catalysed by methanogen homocitrate synthase: MCMEM_0986.
2. (R)-2-Hydroxybutane-1,2,4-tricarboxylate => (Z)-But-1-ene-1,2,4-tricarboxylate. (R)-2-Hydroxybutane-1,2,4-tricarboxylate <=> (Z)-But-1-ene-1,2,4-tricarboxylate + H2O (R03444, EC 4.2.1.114). Catalysed by methanogen homoaconitase large subunit: MCMEM_0412; methanogen homoaconitase small subunit: MCMEM_2089.
3. (Z)-But-1-ene-1,2,4-tricarboxylate => Homoisocitrate. Homoisocitrate <=> (Z)-But-1-ene-1,2,4-tricarboxylate + H2O (R04371, EC 4.2.1.114). Catalysed by methanogen homoaconitase large subunit: MCMEM_0412; methanogen homoaconitase small subunit: MCMEM_2089.
* Alternative to steps 2-3: (R)-2-Hydroxybutane-1,2,4-tricarboxylate <=> Homoisocitrate (R09720, EC 4.2.1.114). Catalysed by methanogen homoaconitase large subunit: MCMEM_0412; methanogen homoaconitase small subunit: MCMEM_2089.
4. Homoisocitrate => 2-Oxoadipate. Homoisocitrate + NAD+ <=> 2-Oxoadipate + CO2 + NADH + H+ (R01934, EC 1.1.1.87). Catalysed by methanogen homoisocitrate dehydrogenase: MCMEM_2087.
5. 2-Oxoadipate + Acetyl-CoA => (R)-(Homo)2-citrate. 2-Oxoadipate + Acetyl-CoA + H2O <=> (R)-(Homo)2-citrate + CoA (R08331, EC 2.3.3.-). Catalysed by methanogen homocitrate synthase: MCMEM_0986.
6. (R)-(Homo)2-citrate => cis-(Homo)2-aconitate. (R)-(Homo)2-citrate <=> cis-(Homo)2-aconitate + H2O (R10392, EC 4.2.1.114). Catalysed by methanogen homoaconitase large subunit: MCMEM_0412; methanogen homoaconitase small subunit: MCMEM_2089.
7. cis-(Homo)2-aconitate => (-)-threo-Iso(homo)2-citrate. cis-(Homo)2-aconitate + H2O <=> (-)-threo-Iso(homo)2-citrate (R10393, EC 4.2.1.114). Catalysed by methanogen homoaconitase large subunit: MCMEM_0412; methanogen homoaconitase small subunit: MCMEM_2089.
* Alternative to steps 6-7: (R)-(Homo)2-citrate <=> (-)-threo-Iso(homo)2-citrate (R10391, EC 4.2.1.114). Catalysed by methanogen homoaconitase large subunit: MCMEM_0412; methanogen homoaconitase small subunit: MCMEM_2089.
8. (-)-threo-Iso(homo)2-citrate => 2-Oxopimelate. (-)-threo-Iso(homo)2-citrate + NAD+ <=> 2-Oxopimelate + CO2 + NADH + H+ (R08214, EC 1.1.1.-). Catalysed by methanogen homoisocitrate dehydrogenase: MCMEM_2087.
9. 2-Oxopimelate + Acetyl-CoA => (R)-(Homo)3-citrate. 2-Oxopimelate + Acetyl-CoA + H2O <=> (R)-(Homo)3-citrate + CoA (R08332, EC 2.3.3.-). Catalysed by methanogen homocitrate synthase: MCMEM_0986.
10. (R)-(Homo)3-citrate => cis-(Homo)3-aconitate. (R)-(Homo)3-citrate <=> cis-(Homo)3-aconitate + H2O (R10395, EC 4.2.1.114). Catalysed by methanogen homoaconitase large subunit: MCMEM_0412; methanogen homoaconitase small subunit: MCMEM_2089.
11. cis-(Homo)3-aconitate => (-)-threo-Iso(homo)3-citrate. cis-(Homo)3-aconitate + H2O <=> (-)-threo-Iso(homo)3-citrate (R10396, EC 4.2.1.114). Catalysed by methanogen homoaconitase large subunit: MCMEM_0412; methanogen homoaconitase small subunit: MCMEM_2089.
* Alternative to steps 10-11: (R)-(Homo)3-citrate <=> (-)-threo-Iso(homo)3-citrate (R10394, EC 4.2.1.114). Catalysed by methanogen homoaconitase large subunit: MCMEM_0412; methanogen homoaconitase small subunit: MCMEM_2089.
12. (-)-threo-Iso(homo)3-citrate => 2-Oxosuberate. (-)-threo-Iso(homo)3-citrate + NAD+ <=> 2-Oxosuberate + CO2 + NADH + H+ (R08215, EC 1.1.1.-). Catalysed by methanogen homoisocitrate dehydrogenase: MCMEM_2087.

Reaction sequence 2
1. Pyruvate => (S)-2-Acetolactate. (S)-2-Acetolactate + CO2 <=> 2 Pyruvate (R00226, EC 2.2.1.6). Catalysed by acetolactate synthase I/II/III large subunit: MCMEM_1373, MCMEM_1396; acetolactate synthase I/III small subunit: MCMEM_1397.
2. (S)-2-Acetolactate <=> 3-Hydroxy-3-methyl-2-oxobutanoic acid (R05071, EC 1.1.1.86). Catalysed by ketol-acid reductoisomerase: MCMEM_1398.
3. 3-Hydroxy-3-methyl-2-oxobutanoic acid => (R)-2,3-Dihydroxy-3-methylbutanoate. (R)-2,3-Dihydroxy-3-methylbutanoate + NADP+ <=> 3-Hydroxy-3-methyl-2-oxobutanoic acid + NADPH + H+ (R04440, EC 1.1.1.86). Catalysed by ketol-acid reductoisomerase: MCMEM_1398.
* Alternative to steps 2-3: (S)-2-Acetolactate => (R)-2,3-Dihydroxy-3-methylbutanoate. (R)-2,3-Dihydroxy-3-methylbutanoate + NADP+ <=> (S)-2-Acetolactate + NADPH + H+ (R04439, EC 1.1.1.86). Catalysed by ketol-acid reductoisomerase: MCMEM_1398.
4. (R)-2,3-Dihydroxy-3-methylbutanoate => 3-Methyl-2-oxobutanoic acid. (R)-2,3-Dihydroxy-3-methylbutanoate <=> 3-Methyl-2-oxobutanoic acid + H2O (R04441, EC 4.2.1.9). Catalysed by dihydroxy-acid dehydratase: MCMEM_0399.
5. 3-Methyl-2-oxobutanoic acid <=> L-Valine. L-Valine + 2-Oxoglutarate <=> 3-Methyl-2-oxobutanoic acid + L-Glutamate (R01214, EC 2.6.1.42). Catalysed by branched-chain amino acid aminotransferase: MCMEM_2056.
6. New starting compound: 2-Oxobutanoate => (S)-2-Aceto-2-hydroxybutanoate. Pyruvate + 2-Oxobutanoate <=> (S)-2-Aceto-2-hydroxybutanoate + CO2 (R08648, EC 2.2.1.6). Catalysed by acetolactate synthase I/II/III large subunit: MCMEM_1373, MCMEM_1396; acetolactate synthase I/III small subunit: MCMEM_1397.
7. (S)-2-Aceto-2-hydroxybutanoate <=> (R)-3-Hydroxy-3-methyl-2-oxopentanoate (R05069, EC 1.1.1.86). Catalysed by ketol-acid reductoisomerase: MCMEM_1398.
8. (R)-3-Hydroxy-3-methyl-2-oxopentanoate => (R)-2,3-Dihydroxy-3-methylpentanoate. (R)-2,3-Dihydroxy-3-methylpentanoate + NADP+ <=> (R)-3-Hydroxy-3-methyl-2-oxopentanoate + NADPH + H+ (R05068, EC 1.1.1.86). Catalysed by ketol-acid reductoisomerase: MCMEM_1398.
9. (R)-2,3-Dihydroxy-3-methylpentanoate => (S)-3-Methyl-2-oxopentanoic acid. (R)-2,3-Dihydroxy-3-methylpentanoate <=> (S)-3-Methyl-2-oxopentanoic acid + H2O (R05070, EC 4.2.1.9). Catalysed by dihydroxy-acid dehydratase: MCMEM_0399.
10. (S)-3-Methyl-2-oxopentanoic acid <=> L-Isoleucine. L-Isoleucine + 2-Oxoglutarate <=> (S)-3-Methyl-2-oxopentanoic acid + L-Glutamate (R02199, EC 2.6.1.42). Catalysed by branched-chain amino acid aminotransferase: MCMEM_2056.

Reaction sequence 3
1. Oxaloacetate + Acetyl-CoA => Citrate. Citrate + CoA <=> Acetyl-CoA + H2O + Oxaloacetate (R00351, EC 2.3.3.3). Catalysed by citrate (Re)-synthase: MCMEM_1605.
2. Citrate => Isocitrate. Citrate <=> cis-Aconitate + H2O (R01325, EC 4.2.1.3). Catalysed by aconitate hydratase 2 / 2-methylisocitrate dehydratase: MCMEM_1286. Then: Isocitrate <=> cis-Aconitate + H2O (R01900, EC 4.2.1.3). Catalysed by aconitate hydratase 2 / 2-methylisocitrate dehydratase: MCMEM_1286. Alternatively: Citrate <=> Isocitrate (R01324, EC 4.2.1.3). Catalysed by aconitate hydratase 2 / 2-methylisocitrate dehydratase: MCMEM_1286.
3. Isocitrate => 2-Oxoglutarate. Isocitrate + NADP+ <=> Oxalosuccinate + NADPH + H+ (R01899, EC 1.1.1.42). Catalysed by isocitrate dehydrogenase: MCMEM_1609. Then: Oxalosuccinate <=> 2-Oxoglutarate + CO2 (R00268, EC 1.1.1.42). Catalysed by isocitrate dehydrogenase: MCMEM_1609. Alternatively: Isocitrate + NADP+ <=> 2-Oxoglutarate + CO2 + NADPH + H+ (R00267, EC 1.1.1.42). Catalysed by isocitrate dehydrogenase: MCMEM_1609.

Reaction sequence 4
1. L-Glutamate => N-Acetyl-L-glutamate. Acetyl-CoA + L-Glutamate <=> CoA + N-Acetyl-L-glutamate (R00259, EC 2.3.1.1). Catalysed by amino-acid N-acetyltransferase: MCMEM_0634, MCMEM_1914; glutamate N-acetyltransferase / amino-acid N-acetyltransferase: MCMEM_1829.
2. N-Acetyl-L-glutamate => N-Acetyl-L-glutamate 5-phosphate. ATP + N-Acetyl-L-glutamate <=> ADP + N-Acetyl-L-glutamate 5-phosphate (R02649, EC 2.7.2.8). Catalysed by acetylglutamate kinase: MCMEM_0639.
3. N-Acetyl-L-glutamate 5-phosphate => N-Acetyl-L-glutamate 5-semialdehyde. N-Acetyl-L-glutamate 5-semialdehyde + Orthophosphate + NADP+ <=> N-Acetyl-L-glutamate 5-phosphate + NADPH + H+ (R03443, EC 1.2.1.38). Catalysed by N-acetyl-gamma-glutamyl-phosphate reductase: MCMEM_1831.
4. N-Acetyl-L-glutamate 5-semialdehyde => N-Acetylornithine. N-Acetylornithine + 2-Oxoglutarate <=> N-Acetyl-L-glutamate 5-semialdehyde + L-Glutamate (R02283, EC 2.6.1.11). Catalysed by acetylornithine/N-succinyldiaminopimelate aminotransferase: MCMEM_0380.
5. N-Acetylornithine => L-Ornithine. N-Acetylornithine + L-Glutamate <=> L-Ornithine + N-Acetyl-L-glutamate (R02282, EC 2.3.1.35). Catalysed by glutamate N-acetyltransferase / amino-acid N-acetyltransferase: MCMEM_1829.

Reaction sequence 5
1. Pyruvate => (R)-2-Methylmalate. Acetyl-CoA + Pyruvate + H2O <=> (R)-2-Methylmalate + CoA (R07399, EC 2.3.3.21). Catalysed by (R)-citramalate synthase: MCMEM_1395.
2. (R)-2-Methylmalate => 2-Methylmaleate. (R)-2-Methylmalate <=> 2-Methylmaleate + H2O (R03896, EC 4.2.1.35). Catalysed by 3-isopropylmalate/(R)-2-methylmalate dehydratase large subunit: MCMEM_0112; 3-isopropylmalate/(R)-2-methylmalate dehydratase small subunit: MCMEM_2128.
3. 2-Methylmaleate => D-erythro-3-Methylmalate. 2-Methylmaleate + H2O <=> D-erythro-3-Methylmalate (R03898, EC 4.2.1.35). Catalysed by 3-isopropylmalate/(R)-2-methylmalate dehydratase large subunit: MCMEM_0112; 3-isopropylmalate/(R)-2-methylmalate dehydratase small subunit: MCMEM_2128.
4. D-erythro-3-Methylmalate => 2-Oxobutanoate. 2-Oxobutanoate + CO2 + NADH + H+ <=> D-erythro-3-Methylmalate + NAD+ (R00994, EC 1.1.1.85). Catalysed by 3-isopropylmalate dehydrogenase: MCMEM_2129.

Reaction sequence 6
1. 3-Methyl-2-oxobutanoic acid + Acetyl-CoA => alpha-Isopropylmalate. alpha-Isopropylmalate + CoA <=> Acetyl-CoA + 3-Methyl-2-oxobutanoic acid + H2O (R01213, EC 2.3.3.13). Catalysed by 2-isopropylmalate synthase: MCMEM_0036.
2. alpha-Isopropylmalate => (2R,3S)-3-Isopropylmalate. alpha-Isopropylmalate <=> 2-Isopropylmaleate + H2O (R03968, EC 4.2.1.33). Catalysed by 3-isopropylmalate/(R)-2-methylmalate dehydratase large subunit: MCMEM_0112; 3-isopropylmalate/(R)-2-methylmalate dehydratase small subunit: MCMEM_2128. Then: (2R,3S)-3-Isopropylmalate <=> 2-Isopropylmaleate + H2O (R04001, EC 4.2.1.33). Catalysed by 3-isopropylmalate/(R)-2-methylmalate dehydratase large subunit: MCMEM_0112; 3-isopropylmalate/(R)-2-methylmalate dehydratase small subunit: MCMEM_2128.
3. (2R,3S)-3-Isopropylmalate => 4-Methyl-2-oxopentanoate. (2R,3S)-3-Isopropylmalate + NAD+ <=> (2S)-2-Isopropyl-3-oxosuccinate + NADH + H+ (R04426, EC 1.1.1.85). Catalysed by 3-isopropylmalate dehydrogenase: MCMEM_2129. Then: 4-Methyl-2-oxopentanoate + CO2 <=> (2S)-2-Isopropyl-3-oxosuccinate (R01652). Non-enzymatic.

Further reactions
* L-Aspartate => 4-Phospho-L-aspartate. ATP + L-Aspartate <=> ADP + 4-Phospho-L-aspartate (R00480, EC 2.7.2.4). Catalysed by aspartate kinase: MCMEM_0209.
* 4-Phospho-L-aspartate => L-Aspartate 4-semialdehyde. L-Aspartate 4-semialdehyde + Orthophosphate + NADP+ <=> 4-Phospho-L-aspartate + NADPH + H+ (R02291, EC 1.2.1.11). Catalysed by aspartate-semialdehyde dehydrogenase: MCMEM_0146.
* Links 2-Oxoglutarate + L-Phenylalanine and L-Glutamate + Phenylpyruvate. L-Phenylalanine + 2-Oxoglutarate <=> Phenylpyruvate + L-Glutamate (R00694, EC 2.6.1.1). Catalysed by aspartate aminotransferase: MCMEM_0117, MCMEM_0909.
* Links 2-Oxoglutarate + L-Tyrosine and L-Glutamate + 3-(4-Hydroxyphenyl)pyruvate. L-Tyrosine + 2-Oxoglutarate <=> 3-(4-Hydroxyphenyl)pyruvate + L-Glutamate (R00734, EC 2.6.1.1). Catalysed by aspartate aminotransferase: MCMEM_0117, MCMEM_0909.
* 2-Oxoglutarate => Succinyl-CoA. 2 Reduced ferredoxin + Succinyl-CoA + CO2 + 2 H+ <=> 2 Oxidized ferredoxin + 2-Oxoglutarate + CoA (R01197, EC 1.2.7.11, 1.2.7.3). Catalysed by 2-oxoglutarate/2-oxoacid ferredoxin oxidoreductase subunit alpha: MCMEM_1284; 2-oxoglutarate/2-oxoacid ferredoxin oxidoreductase subunit beta: MCMEM_1283.
* Homoisocitrate => Oxaloglutarate. Homoisocitrate + NAD+ <=> Oxaloglutarate + NADH + H+ (R04862, EC 1.1.1.87). Catalysed by methanogen homoisocitrate dehydrogenase: MCMEM_2087.
* Oxaloglutarate => 2-Oxoadipate. Oxaloglutarate <=> 2-Oxoadipate + CO2 (R01936, EC 1.1.1.87). Catalysed by methanogen homoisocitrate dehydrogenase: MCMEM_2087.
* Pyruvate => Acetyl-CoA. 2 Reduced ferredoxin + Acetyl-CoA + CO2 + 2 H+ <=> 2 Oxidized ferredoxin + Pyruvate + CoA (R01196, EC 1.2.7.1, 1.2.7.11). Catalysed by pyruvate ferredoxin oxidoreductase alpha subunit: MCMEM_0347, MCMEM_1237; pyruvate ferredoxin oxidoreductase beta subunit: MCMEM_0348, MCMEM_1236; pyruvate ferredoxin oxidoreductase delta subunit: MCMEM_0346; pyruvate ferredoxin oxidoreductase gamma subunit: MCMEM_0345, MCMEM_1238; 2-oxoglutarate/2-oxoacid ferredoxin oxidoreductase subunit alpha: MCMEM_1284; 2-oxoglutarate/2-oxoacid ferredoxin oxidoreductase subunit beta: MCMEM_1283.
* (S)-2-Acetolactate => (R)-Acetoin. (S)-2-Acetolactate <=> (R)-Acetoin + CO2 (R02948, EC 4.1.1.5). Catalysed by acetolactate decarboxylase: MCMEM_1500.
* 3-Methyl-2-oxobutanoic acid => 2-Methylpropanoyl-CoA. 3-Methyl-2-oxobutanoic acid + CoA + 2 Oxidized ferredoxin <=> 2-Methylpropanoyl-CoA + CO2 + 2 Reduced ferredoxin + H+ (R07160, EC 1.2.7.7). Catalysed by 2-oxoisovalerate ferredoxin oxidoreductase alpha subunit: MCMEM_1078; 2-oxoisovalerate ferredoxin oxidoreductase beta subunit: MCMEM_1077; 2-oxoisovalerate ferredoxin oxidoreductase delta subunit: MCMEM_1079.
* 2-Oxobutanoate => Propanoyl-CoA. 2 Oxidized ferredoxin + 2-Oxobutanoate + CoA <=> 2 Reduced ferredoxin + Propanoyl-CoA + CO2 + 2 H+ (R01199, EC 1.2.7.1). Catalysed by pyruvate ferredoxin oxidoreductase alpha subunit: MCMEM_0347, MCMEM_1237; pyruvate ferredoxin oxidoreductase beta subunit: MCMEM_0348, MCMEM_1236; pyruvate ferredoxin oxidoreductase delta subunit: MCMEM_0346; pyruvate ferredoxin oxidoreductase gamma subunit: MCMEM_0345, MCMEM_1238.
* 2-Oxobutanoate <=> (S)-2-Aminobutanoate. (S)-2-Aminobutanoate + 2-Oxoglutarate <=> 2-Oxobutanoate + L-Glutamate (R10991, EC 2.6.1.42). Catalysed by branched-chain amino acid aminotransferase: MCMEM_2056.
* (S)-3-Methyl-2-oxopentanoic acid => (S)-2-Methylbutanoyl-CoA. (S)-3-Methyl-2-oxopentanoic acid + CoA + 2 Oxidized ferredoxin <=> (S)-2-Methylbutanoyl-CoA + CO2 + 2 Reduced ferredoxin + H+ (R08567, EC 1.2.7.7). Catalysed by 2-oxoisovalerate ferredoxin oxidoreductase alpha subunit: MCMEM_1078; 2-oxoisovalerate ferredoxin oxidoreductase beta subunit: MCMEM_1077; 2-oxoisovalerate ferredoxin oxidoreductase delta subunit: MCMEM_1079.
* Oxaloacetate <=> L-Aspartate. L-Aspartate + 2-Oxoglutarate <=> Oxaloacetate + L-Glutamate (R00355, EC 2.6.1.1). Catalysed by aspartate aminotransferase: MCMEM_0117, MCMEM_0909.
* alpha-Isopropylmalate => (2R,3S)-3-Isopropylmalate. (2R,3S)-3-Isopropylmalate <=> alpha-Isopropylmalate (R10170, EC 4.2.1.33). Catalysed by 3-isopropylmalate/(R)-2-methylmalate dehydratase large subunit: MCMEM_0112; 3-isopropylmalate/(R)-2-methylmalate dehydratase small subunit: MCMEM_2128.
* (2R,3S)-3-Isopropylmalate => 4-Methyl-2-oxopentanoate. (2R,3S)-3-Isopropylmalate + NAD+ <=> 4-Methyl-2-oxopentanoate + CO2 + NADH + H+ (R10052, EC 1.1.1.85). Catalysed by 3-isopropylmalate dehydrogenase: MCMEM_2129.
* 4-Methyl-2-oxopentanoate <=> L-Leucine. L-Leucine + 2-Oxoglutarate <=> 4-Methyl-2-oxopentanoate + L-Glutamate (R01090, EC 2.6.1.42). Catalysed by branched-chain amino acid aminotransferase: MCMEM_2056.
* 4-Methyl-2-oxopentanoate => 3-Methylbutanoyl-CoA. 4-Methyl-2-oxopentanoate + CoA + 2 Oxidized ferredoxin <=> 3-Methylbutanoyl-CoA + CO2 + 2 Reduced ferredoxin + H+ (R08566, EC 1.2.7.7). Catalysed by 2-oxoisovalerate ferredoxin oxidoreductase alpha subunit: MCMEM_1078; 2-oxoisovalerate ferredoxin oxidoreductase beta subunit: MCMEM_1077; 2-oxoisovalerate ferredoxin oxidoreductase delta subunit: MCMEM_1079.
* 2-(2'-Methylthio)ethylmalic acid <=> 3-(2'-Methylthio)ethylmalic acid (R08620, EC 4.2.1.170). Catalysed by 3-isopropylmalate/(R)-2-methylmalate dehydratase large subunit: MCMEM_0112.
* Links 2-Oxo-5-methylthiopentanoic acid and Homomethionine. 2-Oxo-5-methylthiopentanoic acid + L-Amino acid <=> Homomethionine + 2-Oxo acid (R08622, EC 2.6.1.-). Catalysed by branched-chain amino acid aminotransferase: MCMEM_2056.
* 2-(3'-Methylthio)propylmalic acid <=> 3-(3'-Methylthio)propylmalic acid (R08624, EC 4.2.1.170). Catalysed by 3-isopropylmalate/(R)-2-methylmalate dehydratase large subunit: MCMEM_0112.
* Links 2-Oxo-6-methylthiohexanoic acid and Dihomomethionine. 2-Oxo-6-methylthiohexanoic acid + L-Amino acid <=> Dihomomethionine + 2-Oxo acid (R08626, EC 2.6.1.-). Catalysed by branched-chain amino acid aminotransferase: MCMEM_2056.
* 2-(4'-Methylthio)butylmalic acid <=> 3-(4'-Methylthio)butylmalic acid (R08628, EC 4.2.1.170). Catalysed by 3-isopropylmalate/(R)-2-methylmalate dehydratase large subunit: MCMEM_0112.
* 2-(5'-Methylthio)pentylmalic acid <=> 3-(5'-Methylthio)pentylmalic acid (R08634, EC 4.2.1.170). Catalysed by 3-isopropylmalate/(R)-2-methylmalate dehydratase large subunit: MCMEM_0112.
* 2-(6'-Methylthio)hexylmalic acid <=> 3-(6'-Methylthio)hexylmalic acid (R08641, EC 4.2.1.170). Catalysed by 3-isopropylmalate/(R)-2-methylmalate dehydratase large subunit: MCMEM_0112.
* 2-(7'-Methylthio)heptylmalic acid <=> 3-(7'-Methylthio)heptylmalic acid (R08645, EC 4.2.1.170). Catalysed by 3-isopropylmalate/(R)-2-methylmalate dehydratase large subunit: MCMEM_0112.

This pathway is 2-Oxocarboxylic acid metabolism - Methanococcoides methylutens.
KEGG pathway mmet01210
Class: Pathway map

2-Oxocarboxylic acids, also called 2-oxo acids and alpha-keto acids, are the most elementary set of metabolites that includes pyruvate (2-oxopropanoate), 2-oxobutanoate, oxaloacetate (2-oxosuccinate) and 2-oxoglutarate. This diagram illustrates the architecture of chain extension and modification reaction modules for 2-oxocarboxylic acids. The chain extension module RM001 is a tricarboxylic pathway where acetyl-CoA derived carbon is used to extend the chain length by one. The chain modification modules RM002 (including RM032) and RM033, together with a reductive amination step (RC00006 or RC00036), generate basic and branched-chain amino acids, respectively. The modification module RM030 is used in the biosynthesis of glucosinolates, a class of plant secondary metabolites, for conversion to oxime followed by addition of thio-glucose moiety. Furthermore, the chain extension from 2-oxoadipate to 2-oxosuberate is followed by coenzyme B biosynthesis in methonogenic archaea.

Modules complete in this genome
* Valine/isoleucine biosynthesis, pyruvate => valine / 2-oxobutanoate => isoleucine (M00019)
* Ornithine biosynthesis, glutamate => ornithine (M00028)
* Citrate cycle, first carbon oxidation, oxaloacetate => 2-oxoglutarate (M00010)
* Isoleucine biosynthesis, pyruvate => 2-oxobutanoate (M00535)
* 2-Oxocarboxylic acid chain extension, 2-oxoglutarate => 2-oxoadipate => 2-oxopimelate => 2-oxosuberate (M00608)
* Leucine biosynthesis, 2-oxoisovalerate => 2-oxoisocaproate (M00432)
* Pyruvate oxidation, pyruvate => acetyl-CoA (M00307)

Related pathways
* Citrate cycle (TCA cycle); Arginine biosynthesis; Alanine, aspartate and glutamate metabolism; Glycine, serine and threonine metabolism; Cysteine and methionine metabolism; Valine, leucine and isoleucine biosynthesis; Lysine biosynthesis; Lysine degradation; Pyruvate metabolism; Propanoate metabolism; Methane metabolism
